Generic genome-scale metabolic model of Homo sapiens (WalhoutLab/eFPA): Miscellaneous
Organism: Homo sapiens
99 reactions and 94 genes.

- CO2 + H2O <=> carbonate in the extracellular. HMR_5407 (EC 4.2.1.1), encoded by CA12 or CA2 or CA9 or CA14 or CA6 or CA1 or NAE1 or CA3 or CA4 or CA7 or CA5B or CA5A or CA8 or CA13. PMID 10938543, 11493685, 12713833, 12747791, 14640555, 17259996, 17504134, 17826101, 7011879, 7672338.
- carbonate => H+ + HCO3- in the extracellular. HMR 5409, no gene assigned.
- CO2 + H2O => H+ + HCO3- in the cytosol. HMR_3955 (EC 4.2.1.1), encoded by CA12 or CA2 or CA9 or CA14 or CA6 or CA1 or NAE1 or CA3 or CA4 or CA7 or CA5B or CA5A or CA8 or CA13.
- H+ + HCO3- <=> carbonate in the cytosol. HMR_8749, no gene assigned.
- CO2 + H2O <=> carbonate in the cytosol. HMR_5406 (EC 4.2.1.1), encoded by CA12 or CA2 or CA9 or CA14 or CA6 or CA1 or NAE1 or CA3 or CA4 or CA7 or CA5B or CA5A or CA8 or CA13. PMID 10938543, 11493685, 12713833, 12747791, 14640555, 17259996, 17504134, 17826101, 7011879, 7672338.
- 2 H2O2 => 2 H2O + O2 in the peroxisome. HMR_3984 (EC 1.11.1.6), encoded by CAT or ABTB2. PMID 12054464, 1657986.
- H2O2 + methanol => formaldehyde + 2 H2O in the cytosol. HMR_4201 (EC 1.11.1.6, 1.11.1.7), encoded by PRDX6 or EPX or CAT or PXDN or PXDNL or LPO. PMID 12054464.
- methanol + NAD+ => formaldehyde + H+ + NADH in the cytosol. HMR_4202 (EC 1.1.1.244), encoded by ADHFE1 or ADH6 or PTGR3 or ADH1A or ADH7 or ADH1B or ADH5 or ADH4 or ADH1C.
- NH4+ <=> H+ + NH3 in the cytosol. HMR_5127, no gene assigned.
- NH4+ <=> H+ + NH3 in the extracellular. HMR_5128, no gene assigned.
- H2O + triphosphate => H+ + Pi + PPi in the cytosol. HMR_5363 (EC 3.6.1.25), no gene assigned. PMID 11278456.
- H2O + PPi => H+ + 2 Pi in the nucleus. HMR_7794, encoded by LHPP or PPA2 or PRUNE1 or PPA1.
- H2O + triphosphate => H+ + Pi + PPi in the mitochondria. HMR_8617, no gene assigned.
- H+ + HCO3- <=> carbonate in the mitochondria. HMR_8750, no gene assigned.
- CO2 + H2O <=> carbonate in the mitochondria. HMR_8751 (EC 4.2.1.1), encoded by CA5B or CA5A.
- H2O2 + methanol => formaldehyde + 2 H2O in the lysosome. HMR_8752 (EC 1.11.1.7, 1.11.1.8, 1.11.2.2), encoded by MPO or TPO or PRDX6 or EPX or LPO.
- H+ + NADP+ + 2 reduced ferredoxin <=> NADPH + 2 oxidized ferredoxin in the mitochondria. HMR_7741 (EC 1.18.1.2), encoded by FDXR.
- H+ + NADPH + ubiquinone => NADP+ + ubiquinol in the cytosol. Thioredoxin (Ubiquinone 10) Reductase (NADPH) (EC 1.8.1.9), encoded by TXNRD1. PMID 12435734, 8577704, 8999974.
- H+ + NADH + ubiquinone => NAD+ + ubiquinol in the cytosol. Thioredoxin (Ubiquinone 10) Reductase (NADH) (EC 1.8.1.9), encoded by TXNRD1. PMID 12435734, 8577704, 8999974.
- 2 ferrocytochrome B5 + 2 H+ + O2 + palmitoyl-CoA => 2 ferricytochrome B5 + 2 H2O + palmitoleoyl-CoA in the cytosol. Steroyl Coenzyme A, Hydrogen-Donor:Oxygen Oxidoreductase Polyunsaturated Fatty Acid Biosynthesis (EC 1.14.19.1), encoded by SCD or SCD5. PMID 15907797, 17530838, 18286258.
- 2 ferrocytochrome B5 + 2 H+ + O2 + stearoyl-CoA => 2 ferricytochrome B5 + 2 H2O + oleoyl-CoA in the cytosol. Steroyl Coenzyme A, Hydrogen-Donor:Oxygen Oxidoreductase Polyunsaturated Fatty Acid Biosynthesis (EC 1.14.19.1), encoded by SCD or SCD5. PMID 15907797, 17530838, 18286258.
- 3 H2O + 6-[(1S,2R)-1,2-dihydroxy-3-triphosphooxypropyl]-7,8-dihydropterin <=> dihydroneopterin + 2 H+ + 3 Pi in the extracellular. 2-Amino-4-Hydroxy-6- (Erythro-1, 2, 3-Trihydroxypropyl) Dihydropteridine Triphosphate Phosphohydrolase (Alkaline Optimum) (EC 3.1.3.1), encoded by ALPL. PMID 1730777.
- H2O + NAD+ + 3,4-dihydroxymandelaldehyde <=> 2 H+ + NADH + 3,4-dihydroxymandelate in the mitochondria. 3, 4-Dihydroxymandelaldehyde:NAD+ Oxidoreductase Tyrosine Metabolism (EC 1.2.1.5), encoded by ALDH3B1 or ALDH3A1 or ALDH3B2 or ALDH1A3. PMID 10424772, 11958479, 3466164.
- H2O + NADP+ + 3,4-dihydroxymandelaldehyde => 2 H+ + NADPH + 3,4-dihydroxymandelate in the mitochondria. 3, 4-Dihydroxymandelaldehyde:NADP+ Oxidoreductase Tyrosine Metabolism (EC 1.2.1.5), encoded by ALDH3B1 or ALDH3A1 or ALDH3B2 or ALDH1A3. PMID 11790142, 12604221.
- H2O + NAD+ + 3-methoxy-4-hydroxyphenylacetaldehyde <=> 2 H+ + NADH + homovanillate in the mitochondria. 3-Methoxy-4-Hydroxyphenylacetaldehyde:NAD+ Oxidoreductase Tyrosine Metabolism (EC 1.2.1.5), encoded by ALDH3B1 or ALDH3A1 or ALDH3B2 or ALDH1A3. PMID 17379813, 18621017.
- H2O + NADP+ + 3-methoxy-4-hydroxyphenylacetaldehyde => 2 H+ + NADPH + homovanillate in the mitochondria. 3-Methoxy-4-Hydroxyphenylacetaldehyde:NADP+ Oxidoreductase Tyrosine Metabolism (EC 1.2.1.5), encoded by ALDH3B1 or ALDH3A1 or ALDH3B2 or ALDH1A3. PMID 1898068.
- H2O + NAD+ + 3-methoxy-4-hydroxyphenylglycolaldehyde <=> 2 H+ + NADH + vanillylmandelate in the mitochondria. 3-Methoxy-4-Hydroxyphenylglycolaldehyde:NAD+ Oxidoreductase Tyrosine Metabolism (EC 1.2.1.5), encoded by ALDH3B1 or ALDH3A1 or ALDH3B2 or ALDH1A3. PMID 17379813, 18621017.
- H2O + NADP+ + 3-methoxy-4-hydroxyphenylglycolaldehyde => 2 H+ + NADPH + vanillylmandelate in the mitochondria. 3-Methoxy-4-Hydroxyphenylglycolaldehyde:NADP+ Oxidoreductase Tyrosine Metabolism (EC 1.2.1.5), encoded by ALDH3B1 or ALDH3A1 or ALDH3B2 or ALDH1A3. PMID 17379813, 18621017.
- 4 H+ + uroporphyrinogen I <=> 4 CO2 + coproporphyrinogen I in the extracellular. Uroporphyrinogen I Carboxy-Lyase (EC 4.1.1.37), encoded by UROD. PMID 17360334.
- cholesterol + (2E)-hexadecenoyl-CoA => cholesterol-ester-palmn + CoA in the endoplasmic reticulum. Sterol O-Acyltransferase (EC 2.3.1.26), encoded by SOAT1 or SOAT2. PMID 2760547, 7822296, 9242919.
- sn-glycerol-3-phosphate + (2E)-hexadecenoyl-CoA => 1-acylglycerol-3P-palmn + CoA in the cytosol. Glycerol-3-Phosphate 1-O-Acyltransferase (EC 2.3.1.15), encoded by GPAT3 or GPAT4. PMID 12573444, 17170135, 17389595.
- H2O + GM1 => galactose + GM2 in the extracellular. D-Galactosyl-N-Acetyl-D-Galactosaminyl- (N-Acetylneuraminyl)-D- Galactosyl-D-Glucosylceramide Galactohydrolase (EC 3.2.1.23), encoded by GLB1. PMID 12133002, 4475632, 5810070.
- butyryl-CoA + ubiquinone => crotonyl-CoA + ubiquinol in the mitochondria. Acyl-CoA Oxidase (EC 1.3.3.6), encoded by ACOX3 or ACOX1. PMID 17603022, 1774065, 3597357, 6240978, 7876265.
- gamma-linolenoyl-CoA + 4 H+ + 2 malonyl-CoA + 2 NADPH + 2 O2 => 4 CO2 + 2 CoA + dihomo-gamma-linolenoyl-CoA + 2 H2O + 2 NADP+ in the endoplasmic reticulum. Long-Chain-Acyl Coenzyme A Dehydrogenase (EC 2.3.1.86), no gene assigned.
- H+ + H2O2 + thiocyanate <=> H2O + hypothiocyanite in the extracellular. Dihydrolipoyl Dehydrogenase (EC 1.8.1.4), encoded by LPO. PMID 11013238, 9665099.
- H+ + H2O2 + thiocyanate <=> H2O + hypothiocyanite in the lysosome. Dihydrolipoyl Dehydrogenase (EC 1.8.1.4), encoded by MPO or PRDX6. PMID 11013238, 9665099.
- H+ + H2O2 + thiocyanate <=> H2O + hypothiocyanite in the mitochondria. Dihydrolipoyl Dehydrogenase (EC 1.8.1.4), encoded by BCKDHB or DLD or BCKDHA. PMID 11013238, 9665099.
- H+ + H2O2 + thiocyanate <=> H2O + hypothiocyanite in the nucleus. Dihydrolipoyl Dehydrogenase (EC 1.8.1.4), encoded by MPO. PMID 11013238, 9665099.
- H2O + beta-casomorphin <=> isoleucine + beta-casomorphin (1-6) in the extracellular. RE0936, encoded by ACE2. PMID 10969042, 11815627.
- H2O + neocasomorphin <=> isoleucine + neocasomorphin (1-5) in the extracellular. RE0937 (EC 3.1.6.2), encoded by ACE2. PMID 10969042, 11815627.
- H2O + apelin-13 <=> phenylalanine + apelin-(1-12) in the extracellular. RE0938, encoded by ACE2. PMID 10969042, 11384769, 11815627.
- 2 H2O + kinetensin <=> leucine + phenylalanine + kinetensin 1-7 in the extracellular. Chymase (EC 3.4.21.39), encoded by CMA1. PMID 1800960.
- H2O + kinetensin <=> leucine + kinetensin 1-8 in the extracellular. Carboxypeptidase A (EC 3.4.17.1), encoded by CPA1 or CPA2 or CPA5 or CPA6. PMID 1800960.
- H2O + neuromedin N <=> leucine + neuromedin N(1-4) in the extracellular. Carboxypeptidase A (EC 3.4.17.1), encoded by CPA1 or CPA2 or CPA5 or CPA6. PMID 1309362.
- 3 H2O2 + 2 Cyanosulfurous Acid Anion => 6 H+ + 2 H2O + 2 sulfite + 2 Cyanate in the cytosol. Peroxidase (EC 1.11.1.7), encoded by TPO or PRDX6. PMID 11013238.
- 3 H2O2 + 2 Cyanosulfurous Acid Anion => 6 H+ + 2 H2O + 2 sulfite + 2 Cyanate in the extracellular. Peroxidase (EC 1.11.1.7), encoded by LPO. PMID 11013238.
- 3 H2O2 + 2 Cyanosulfurous Acid Anion => 6 H+ + 2 H2O + 2 sulfite + 2 Cyanate in the lysosome. Peroxidase (EC 1.11.1.7), encoded by MPO or PRDX6. PMID 11013238.
- 3 H2O2 + 2 Cyanosulfurous Acid Anion => 6 H+ + 2 H2O + 2 sulfite + 2 Cyanate in the nucleus. Peroxidase (EC 1.11.1.7), encoded by MPO. PMID 11013238.
- H2O + neurotensin <=> neurotensin 1-10 + neurotensin 11-13 in the mitochondria. Neurolysin (EC 3.4.24.16), encoded by NLN. PMID 11284698, 8869556, 9257187.
- 2 H2O + Dynorphin B <=> dynorphin A-(1-5) + Dynorphin B (10-13) + Dynorphin B (6-9) in the cytosol. Thimet Oligopeptidase (EC 3.4.24.15), no gene assigned. PMID 11284698, 8373360.
- H2O + 2,3-cyclic-UMP <=> H+ + 3-UMP in the extracellular. 2',3'-Cyclic-Nucleotide 3'-Phosphodiesterase (EC 3.1.4.37), encoded by CNP. PMID 12225906.
- H+ + NADH + O2 + allopregnanolone => H2O + NAD+ + 21-hydroxyallopregnanolone in the endoplasmic reticulum. Steroid 21-Monooxygenase (EC 1.14.99.10), encoded by CYP21A2. PMID 12376740.
- H+ + NADH + O2 + 8-Dehydrocholesterol => H2O + NAD+ + 27Alpha-Hydroxy-8-Dehydrocholesterol in the cytosol. RE2221, no gene assigned. PMID 11254748, 12581873.
- H+ + NADH + O2 + 8-Dehydrocholesterol => H2O + NAD+ + 27Alpha-Hydroxy-8-Dehydrocholesterol in the mitochondria. RE2221, encoded by CYP27A1. PMID 11254748, 12581873.
- H2O + neuromedin B <=> neuromedin B(1-3) + neuromedin B(4-10) in the lysosome. Tripeptidyl-Peptidase I (EC 3.4.14.9), encoded by TPP1. PMID 12038963.
- UDP-glucuronate + 3-carboxy-alpha-chromanol => UDP + alpha-CEHC-glucuronide in the endoplasmic reticulum. Glucuronosyltransferase (EC 2.4.1.17), encoded by UGT2B10 or UGT2B28 or UGT2B4 or UGT1A6 or UGT2B7 or UGT2B15 or UGT2B17 or UGT2B11 or UGT1A5 or UGT1A9 or UGT1A1 or UGT1A10 or UGT1A3 or UGT1A7 or UGT1A4. PMID 10191290.
- UDP-glucuronate + gamma-carboxyethyl-hydroxychroman => UDP + gamma-CEHC-glucuronide in the endoplasmic reticulum. Glucuronosyltransferase (EC 2.4.1.17), encoded by UGT2B10 or UGT2B28 or UGT2B4 or UGT1A6 or UGT2B7 or UGT2B15 or UGT2B17 or UGT2B11 or UGT1A5 or UGT1A9 or UGT1A1 or UGT1A10 or UGT1A3 or UGT1A7 or UGT1A4. PMID 10191290.
- H2O + 5-Ht-Moduline <=> L-Leucyl-L-Serine + L-Alanyl-L-Leucine in the cytosol. RE2444 (EC 2.5.1.18), no gene assigned. PMID 10440096.
- H2O + N-acetyl-seryl-aspartyl-lysyl-proline <=> N-acetyl-seryl-aspartate + lysyl-proline in the extracellular. Peptidyl-Dipeptidase A (EC 3.4.15.1), encoded by ACE2 or ACE. PMID 11244003.
- H+ + NADPH + O2 + Diazepam => formaldehyde + H2O + NADP+ + Nordazepam in the cytosol. Quinine 3-Monooxygenase (EC 1.14.13.67), no gene assigned. PMID 9586962.
- H+ + NADPH + O2 + Diazepam => H2O + NADP+ + formaldehyde + Nordazepam in the endoplasmic reticulum. Quinine 3-Monooxygenase (EC 1.14.13.67), encoded by CYP3A4. PMID 9586962.
- chloride + H+ + H2O2 <=> H2O + hypochlorite in the extracellular. Peroxidase (EC 1.11.1.7), encoded by LPO. PMID 10753880.
- H+ + nitrite + hypochlorite <=> H2O + nitryl-chloride in the extracellular. Peroxidase (EC 1.11.1.7), encoded by LPO. PMID 9450756.
- H+ + H2O2 + chloride <=> H2O + hypochlorite in the lysosome. Peroxidase (EC 1.11.1.7), encoded by MPO or PRDX6. PMID 10753880.
- H+ + hypochlorite + nitrite <=> H2O + nitryl-chloride in the lysosome. Peroxidase (EC 1.11.1.7), encoded by MPO or PRDX6. PMID 9450756.
- H+ + H2O2 + chloride <=> H2O + hypochlorite in the nucleus. Peroxidase (EC 1.11.1.7), encoded by MPO. PMID 10753880.
- H+ + hypochlorite + nitrite <=> H2O + nitryl-chloride in the nucleus. Peroxidase (EC 1.11.1.7), encoded by MPO. PMID 9450756.
- H2O + gamma-CEHC-glucuronide <=> H+ + glucuronate + gamma-carboxyethyl-hydroxychroman in the extracellular. Beta-Glucuronidase (EC 3.2.1.31), encoded by KL. PMID 10191290.
- H2O + alpha-CEHC-glucuronide <=> H+ + glucuronate + 3-carboxy-alpha-chromanol in the extracellular. Beta-Glucuronidase (EC 3.2.1.31), encoded by KL. PMID 10191290, 10690708, 11087858, 11818531.
- H2O + gamma-CEHC-glucuronide <=> glucuronate + H+ + gamma-carboxyethyl-hydroxychroman in the lysosome. Beta-Glucuronidase (EC 3.2.1.31), encoded by GUSB. PMID 10191290.
- H2O + alpha-CEHC-glucuronide <=> glucuronate + H+ + 3-carboxy-alpha-chromanol in the lysosome. Beta-Glucuronidase (EC 3.2.1.31), encoded by GUSB. PMID 10191290, 10690708, 11087858, 11818531.
- UDP-glucuronate + 2-Hydroxyamino-3,8-Dimethylimidazo[4,5-F]Quinoxaline => H+ + UDP + 2-Hydroxyamino-Meiqx-N2-(Beta-1-Glucosiduronyl)-2-Hydroxyamino-3,8-Dimethylimidazo[4,5-F]Quinoxaline in the cytosol. Glucuronosyltransferase (EC 2.4.1.17), encoded by UGT1A1. PMID 10537291.
- UDP-glucuronate + 2-Hydroxyamino-3,8-Dimethylimidazo[4,5-F]Quinoxaline => H+ + UDP + 2-Hydroxyamino-Meiqx-N2-(Beta-1-Glucosiduronyl)-2-Hydroxyamino-3,8-Dimethylimidazo[4,5-F]Quinoxaline in the endoplasmic reticulum. Glucuronosyltransferase (EC 2.4.1.17), encoded by UGT2B10 or UGT2B28 or UGT2B4 or UGT1A6 or UGT2B7 or UGT2B15 or UGT2B17 or UGT2B11 or UGT1A5 or UGT1A9 or UGT1A1 or UGT1A10 or UGT1A3 or UGT1A7 or UGT1A4. PMID 10537291.
- 3 DHA + 5 H+ + 5 O2- => 3 10-peroxy-docosahexaenoate + 4 H2O in the cytosol. RE2852C, no gene assigned. PMID 10694406.
- 3-(Methylthio)Propionate <=> Methanethiol + Acrylate in the cytosol. RE3515 (EC 1.14.13.30), no gene assigned. PMID 479166.
- PAPS + P-Cresol => PAP + P-Cresol Sulfate in the cytosol. P-Cresol Sulfate Formation from P-Cresol, encoded by SULT1A1. PMID 19667173, 22306194.
- H2O + NADP+ + Indole => 2 H+ + NADPH + Indoxyl in the cytosol. Indoxyl Formation from Indole, encoded by CYP2E1. PMID 11808865, 12064372, 21343587.
- PAPS + Indoxyl => PAP + Indoxyl Sulfate in the cytosol. Indoxyl Sulfate Formation from Indoxyl, encoded by SULT1A1. PMID 11808865, 12064372, 21343587.
- SAM + Band Membrane Protein (Universal, Erythrocyte --> 2.1,3,4.1) <=> H+ + SAH + Band Membrane Protein (Methylated, Universal, Erythrocyte -> 2.1,3,4.1) in the cytosol. Band Membrane Protein-Methyltransferase, no gene assigned. PMID 21749716.
- H+ + OAA => CO2 + pyruvate in the cytosol. Oxaloacetate Decarboxylase (EC 1.1.1.38, 1.1.1.40, 4.1.1.3), no gene assigned.
- de-Fuc form of PA6 (wo peptide linkage) [cytosol] <=> de-Fuc form of PA6 (wo peptide linkage) [lysosome]. Transport of De-Fuc Form of Pa6, Lysosomal, no gene assigned.
- oxidized dithiothreitol + 3-hydroxy-2-methyl-3-phytyl-2,3-dihydronaphthoquinone => dithiothreitol + 2,3-epoxy-2,3-dihydro-2-methyl-3-phytyl-1,4-naphthoquinone in the cytosol. HMR_10070, no gene assigned.
- dADP + H2O + oxidized thioredoxin => ADP + thioredoxin in the mitochondria. 2-Deoxyuridine 5-Diphosphate:Oxidized-Thioredoxin 2-Oxidoreductase (EC 1.17.4.1), encoded by (RRM2B and TXN2 and RRM1 and RRM2) or (RRM2B and TXN and RRM1 and RRM2). PMID 5553404, 5671058.
- NADP+ + thioredoxin => H+ + NADPH + oxidized thioredoxin in the mitochondria. NADPH:Oxidized-Thioredoxin Oxidoreductase (EC 1.8.1.9), encoded by TXNRD2 or TXNRD1. PMID 5553404, 5671058.
- dGDP + H2O + oxidized thioredoxin => GDP + thioredoxin in the mitochondria. 2-Deoxyuridine 5-Diphosphate:Oxidized-Thioredoxin 2-Oxidoreductase (EC 1.17.4.1), encoded by (RRM2B and TXN2 and RRM1 and RRM2) or (RRM2B and TXN and RRM1 and RRM2). PMID 5553404, 5671058.
Boundary reactions, extracellular, leaves the system: PI pool; 12(S)-HHT; 5-S-glutathionyl-L-dopa; 5-S-Cysteinylglycine Dopa; 5-S-cysteinyldopa; Galactosyl Glucosyl Ceramide; GA1; GM1alpha; GM2alpha; Ganglioside Gm1; GM1b; GD1b; GT1b; NADH.

Genes: CA12, CA2, CA9, CA14, CA6, CA1, NAE1, CA3, CA4, CA7, CA5B, CA5A, CA8, CA13, CAT, ABTB2, PRDX6, EPX, PXDN, PXDNL, LPO, ADHFE1, ADH6, PTGR3, ADH1A, ADH7, ADH1B, ADH5, ADH4, ADH1C, LHPP, PPA2, PRUNE1, PPA1, MPO, TPO, FDXR, TXNRD1, SCD, SCD5, ALPL, ALDH3B1, ALDH3A1, ALDH3B2, ALDH1A3, UROD, SOAT1, SOAT2, GPAT3, GPAT4, GLB1, RRM2B, TXN2, RRM1, RRM2, TXN, TXNRD2, ACOX3, ACOX1, BCKDHB, DLD, BCKDHA, ACE2, NLN, CNP, CYP21A2, CYP27A1, CMA1, CPA1, CPA2, CPA5, CPA6, TPP1, UGT2B10, UGT2B28, UGT2B4, UGT1A6, UGT2B7, UGT2B15, UGT2B17, UGT2B11, UGT1A5, UGT1A9, UGT1A1, UGT1A10, UGT1A3, UGT1A7, UGT1A4, ACE, CYP3A4, KL, GUSB, SULT1A1, CYP2E1